# De Novo Triacylglycerol Biosynthesis TG(14:1(9Z)/20:3(5Z,8Z,11Z)/22:5(7Z,10Z,13Z,16Z,19Z)) (SMP0020897, PW021772)

Organism: Homo sapiens
Category: Metabolic

## Description
A triglyceride (TG, triacylglycerol, TAG, or triacylglyceride) is an ester derived from glycerol and three fatty acids. Triglycerides are the main constituents of body fat in humans and other animals, as well as vegetable fat. They are also present in the blood to enable the bidirectional transference of adipose fat and blood glucose from the liver, and are a major component of human skin oils. (Wikipedia) De novo biosynthesis of triglycerides is also known as the phosphatidic acid pathway, and it is mainly associated with the liver and adipose tissue. All membrane-localized enzymes are coloured dark green in the image. First, dihydroxyacetone phosphate (or glycerone phosphate) from glycolysis is used by the cytosolic enzyme glycerol-3-phosphate dehydrogenase [NAD(+)] to synthesize sn-glycerol 3-phosphate. Second, the mitochondrial outer membrane enzyme glycerol-3-phosphate acyltransferase esterifies an acyl-group to the sn-1 position of sn-glycerol 3-phosphate to form 1-acyl-sn-glycerol 3-phosphate (lysophosphatidic acid or LPA). The next three steps are localized to the endoplasmic reticulum membrane. The enzyme 1-acyl-sn-glycerol-3-phosphate acyltransferase converts LPA into phosphatidic acid (1,2-diacyl-sn-glycerol 3-phosphate) by esterifying an acyl-group to the sn-2 position of the glycerol backbone. Next, magnesium-dependent phosphatidate phosphatase catalyzes the conversion of phosphatidic acid into diacylglycerol. Last, the enzyme diacylglycerol O-acyltransferase synthesizes triacylglycerol from diacylglycerol and a fatty acyl-CoA.

## Proteins
Glycerol-3-phosphate acyltransferase 1, mitochondrial (GPAM, Q9HCL2); Glycerol-3-phosphate dehydrogenase [NAD(+)], cytoplasmic (GPD1, P21695); 1-acyl-sn-glycerol-3-phosphate acyltransferase alpha (AGPAT1, Q99943); Diacylglycerol O-acyltransferase 1 (DGAT1, O75907); Phosphatidate phosphatase LPIN1 (LPIN1, Q14693)

## Metabolites
Clupanodonoyl-CoA; Coenzyme A; DG(14:1(9Z)/20:3(5Z,8Z,11Z)/0:0); Dihydroxyacetone phosphate; Glycerol 3-phosphate; Hydrogen Ion; LPA(14:1(9Z)/0:0); Meadoyl-CoA; Myristoleoyl-CoA; NAD; NADH; PA(14:1(9Z)/20:3(5Z,8Z,11Z)); Phosphate; TG(14:1(9Z)/20:3(5Z,8Z,11Z)/22:5(7Z,10Z,13Z,16Z,19Z)); Water

## Reactions
1. NADH + Dihydroxyacetone phosphate + Hydrogen Ion => NAD + Glycerol 3-phosphate; catalysed by Glycerol-3-phosphate dehydrogenase [NAD(+)], cytoplasmic (GPD1)
2. Myristoleoyl-CoA + Glycerol 3-phosphate => Coenzyme A + LPA(14:1(9Z)/0:0); catalysed by Glycerol-3-phosphate acyltransferase 1, mitochondrial (GPAM)
3. Meadoyl-CoA + LPA(14:1(9Z)/0:0) => Coenzyme A + PA(14:1(9Z)/20:3(5Z,8Z,11Z)); catalysed by 1-acyl-sn-glycerol-3-phosphate acyltransferase alpha (AGPAT1)
4. Water + PA(14:1(9Z)/20:3(5Z,8Z,11Z)) => DG(14:1(9Z)/20:3(5Z,8Z,11Z)/0:0) + Phosphate; catalysed by Phosphatidate phosphatase LPIN1 (LPIN1)
5. Clupanodonoyl-CoA + DG(14:1(9Z)/20:3(5Z,8Z,11Z)/0:0) => Coenzyme A + TG(14:1(9Z)/20:3(5Z,8Z,11Z)/22:5(7Z,10Z,13Z,16Z,19Z)); catalysed by Diacylglycerol O-acyltransferase 1 (DGAT1)

## Linked pathways
Glycolysis via Dihydroxyacetone phosphate

## References
PMID 18238778, PMID 21873652, PMID 16214399, PMID 8944226, PMID 24549054, PMID 7772607, PMID 14702039, PMID 17974005